Fructose and mannose metabolism in Zunongwangia profunda (strain DSM 18752 / CCTCC AB 206139 / SM-A87)
Subsystem of Path2Models BMID000000141111, a genome-scale metabolic model of Zunongwangia profunda (strain DSM 18752 / CCTCC AB 206139 / SM-A87). It holds 15 reactions and 15 genes.
The model assigns no subsystems; reactions are grouped by the KEGG pathway of their KEGG reaction, so a group may be only a fragment of its pathway. Arrows are two-way because the pipeline did not curate directions.

1. D-fructose-1,6-bisphosphate D-glyceraldehyde-3-phosphate-lyase (glycerone-phosphate-forming) (MNXR2184_i), EC 4.1.2.13
   D-fructofuranose 1,6-bisphosphate(4-) <-> D-glyceraldehyde 3-phosphate + glycerone phosphate  (intracellular)
   Genes: fbaA or ZPR_RS16105
   KEGG R01068, R01070

2. D-glyceraldehyde-3-phosphate aldose-ketose-isomerase (MNXR5115_i), EC 5.3.1.1
   glycerone phosphate <-> D-glyceraldehyde 3-phosphate  (intracellular)
   Genes: tpiA
   KEGG R01015

3. D-Fructose 1-phosphate D-glyceraldehyde-3-phosphate-lyase (MNXR2185_i), EC 4.1.2.13
   D-glyceraldehyde + glycerone phosphate <-> D-fructofuranose 1-phosphate(2-)  (intracellular)
   Genes: fbaA or ZPR_RS16105
   KEGG R02568

4. ATP:D-fructose-6-phosphate 1-phosphotransferase (MNXR39694_i), EC 2.7.1.11
   H(+) + D-fructofuranose 1,6-bisphosphate(4-) + ADP <-> ATP + beta-D-fructofuranose 6-phosphate(2-)  (intracellular)
   Genes: pfkA or ZPR_RS16120 or fbp
   KEGG R00756, R04779

5. D-Fructose-1,6-bisphosphate 1-phosphohydrolase (MNXR39683_i), EC 3.1.3.11
   H2O + D-fructofuranose 1,6-bisphosphate(4-) <-> beta-D-fructofuranose 6-phosphate(2-) + phosphate  (intracellular)
   Genes: fbp or pfkA or ZPR_RS16120
   KEGG R00762, R04780

6. ATP:D-fructose 6-phosphotransferase (MNXR35952_i), EC 2.7.1.1, 2.7.1.4
   H(+) + ADP + beta-D-fructofuranose 6-phosphate(2-) <-> beta-D-fructofuranose + ATP  (intracellular)
   Genes: ZPR_RS00705 or ZPR_RS15150
   KEGG R00760, R00867

7. alpha-D-Glucose aldose-ketose-isomerase (MNXR59201_i), EC 5.3.1.5
   alpha-D-glucose <-> beta-D-fructofuranose  (intracellular)
   Genes: xylA
   KEGG R00878

8. D-mannose-6-phosphate aldose-ketose-isomerase (MNXR35641_i), EC 5.3.1.8
   beta-D-fructofuranose 6-phosphate(2-) <-> D-mannopyranose 6-phosphate(2-)  (intracellular)
   Genes: ZPR_RS10520
   KEGG R00772, R01819

9. D-mannose 6-phosphate 1,6-phosphomutase (MNXR4351_i), EC 5.4.2.8
   alpha-D-mannose 1-phosphate(2-) <-> D-mannopyranose 6-phosphate(2-)  (intracellular)
   Genes: glmM
   KEGG R01818

10. diphosphate:D-fructose-6-phosphate 1-phosphotransferase (MNXR39690_i), EC 2.7.1.90
   H(+) + D-fructofuranose 1,6-bisphosphate(4-) + phosphate <-> diphosphate(3-) + beta-D-fructofuranose 6-phosphate(2-)  (intracellular)
   Genes: fbp or pfkA or ZPR_RS16120
   KEGG R00764, R02073

11. GTP:alpha-D-mannose-1-phosphate guanylyltransferase (MNXR3412_i), EC 2.7.7.13
   H(+) + GTP + alpha-D-mannose 1-phosphate(2-) <-> diphosphate(3-) + GDP-alpha-D-mannose  (intracellular)
   Genes: ZPR_RS02580
   KEGG R00885

12. GDP-mannose 4,6-hydro-lyase (GDP-4-dehydro-6-deoxy-D-mannose-forming) (MNXR2783_i), EC 4.2.1.47
   H2O + GDP-4-dehydro-6-deoxy-alpha-D-mannose(2-) <-> GDP-alpha-D-mannose  (intracellular)
   Genes: gmd
   KEGG R00888

13. GDP:D-mannose-1-phosphate guanylyltransferase (MNXR55693_i), EC 2.7.7.22
   H(+) + GDP-alpha-D-mannose + phosphate <-> H(+) + GDP(2-) + alpha-D-mannose 1-phosphate(2-)  (intracellular)
   Genes: ZPR_RS02580
   KEGG R00883

14. beta-D-mannan hydrolases (MNXR14782_i), EC 3.2.1.25, 3.2.1.78
   H2O + 1,4-beta-D-Mannan <-> D-mannopyranose  (intracellular)
   Genes: ZPR_RS23060
   KEGG R01332

15. GDP-L-fucose:NADP+ 4-oxidoreductase (3,5-epimerizing) (MNXR2597_i), EC 1.1.1.271
   H(+) + GDP-4-dehydro-6-deoxy-alpha-D-mannose(2-) + NADPH <-> GDP-beta-L-fucose(2-) + NADP(+)  (intracellular)
   Genes: ZPR_RS02610
   KEGG R05692

Genes: fbaA, ZPR_RS16105, tpiA, pfkA, ZPR_RS16120, fbp, xylA, ZPR_RS23060, ZPR_RS00705, ZPR_RS15150, ZPR_RS10520, glmM, ZPR_RS02610, gmd, ZPR_RS02580